AGORA 1.03 Fusobacterium mortiferum ATCC 9817: Pyruvate metabolism
Organism: Fusobacterium mortiferum ATCC 9817
15 reactions and 22 genes.

1. acetaldehyde dehydrogenase (acetylating) (ACALD), EC 1.2.1.10
   acetaldehyde + CoA + NAD+ <=> Acetyl-CoA + H+ + NADH  (cytosol)
   Genes: 469616.3.peg.632

2. Acetyl-CoA:carbon-dioxide ligase (ADP-forming) (ACCOACL)
   Acetyl-CoA + Carboxybiotin-carboxyl-carrier protein => Holocarboxylase (biotin covalent bound to Lys residue of apoC) + Malonyl-CoA  (cytosol)
   Genes: 469616.3.peg.684 and 469616.3.peg.685

3. Pyruvate-flavodoxin oxidoreductase (EC 1.2.7.-) (POR4)
   Acetyl-CoA + CO2 + Reduced ferredoxin <=> CoA + Oxidized ferredoxin + H+ + pyruvate  (cytosol)
   Genes: 469616.3.peg.1363 or (469616.3.peg.916 and 469616.3.peg.917 and 469616.3.peg.918 and 469616.3.peg.919)

4. D-Lactate Dehydrogenase (LDH_D), EC 1.1.1.28
   (R)-lactate + NAD+ <=> H+ + NADH + pyruvate  (cytosol)
   Genes: 469616.3.peg.2167

5. pyruvate formate lyase (PFL), EC 2.3.1.54
   CoA + pyruvate => Acetyl-CoA + Formate  (cytosol)
   Genes: 469616.3.peg.2310 and 469616.3.peg.2311

6. phosphotransacetylase (PTAr), EC 2.3.1.8
   Acetyl-CoA + phosphate <=> Acetyl phosphate + CoA  (cytosol)
   Genes: 469616.3.peg.1361

7. acetate kinase (ACKr), EC 2.7.2.1, 2.7.2.15
   acetate + ATP <=> Acetyl phosphate + ADP  (cytosol)
   Genes: 469616.3.peg.1362

8. alcohol dehydrogenase (glycerol) (ALCD19), EC 1.1.1.21, 1.1.1.72
   D-Glyceraldehyde + H+ + NADH <=> Glycerol + NAD+  (cytosol)
   Genes: 469616.3.peg.632 or 469616.3.peg.729

9. alcohol dehydrogenase (butanol) (ALCD4), EC 1.1.1, 1.1.1.-
   butanol + NAD+ <=> Butanal + H+ + NADH  (cytosol)
   Genes: 469616.3.peg.1742 or 469616.3.peg.2233 or 469616.3.peg.675 or 469616.3.peg.820

10. Malic Enzyme (NADP) (ME2), EC 1.1.1.40
   (S)-malate(2-) + NADP+ => CO2 + NADPH + pyruvate  (cytosol)
   Genes: 469616.3.peg.1929

11. Methylglyoxal Synthase (MGSA), EC 4.2.3.3
   Dihydroxyacetone phosphate => methylglyoxal + phosphate  (cytosol)
   Genes: 469616.3.peg.1123

12. Lactoylglutathione Lyase (LGTHL), EC 4.4.1.5
   Reduced glutathione + methylglyoxal => (R)-S-lactoylglutathionate(1-)  (cytosol)
   Genes: 469616.3.peg.608

13. Hydroxyacylglutathione Hydrolase (GLYOX), EC 3.1.2.6
   H2O + (R)-S-lactoylglutathionate(1-) => Reduced glutathione + H+ + (R)-lactate  (cytosol)
   Genes: 469616.3.peg.1149

14. D-Lactate dehydrogenase irreversible (D_LACD)
   2 Ferricytochrome c + (R)-lactate => 2 Ferrocytochrome C + 2 H+ + pyruvate  (cytosol)
   Genes: 469616.3.peg.2167

15. D-lactate dehydrogenase (LDH_D2)
   (R)-lactate + Ubiquinone-8 => pyruvate + Ubiquinol-8  (cytosol)
   Genes: 469616.3.peg.2167

Genes: 469616.3.peg.632, 469616.3.peg.684, 469616.3.peg.685, 469616.3.peg.1362, 469616.3.peg.729, 469616.3.peg.1742, 469616.3.peg.2233, 469616.3.peg.675, 469616.3.peg.820, 469616.3.peg.2167, 469616.3.peg.1149, 469616.3.peg.608, 469616.3.peg.1929, 469616.3.peg.1123, 469616.3.peg.2310, 469616.3.peg.2311, 469616.3.peg.1363, 469616.3.peg.916, 469616.3.peg.917, 469616.3.peg.918, 469616.3.peg.919, 469616.3.peg.1361